AGORA2 Escherichia coli KTE159: Purine synthesis
Organism: Escherichia coli KTE159
13 reactions and 12 genes.

reaction | equation | compartment | EC | gene rule | PMID
adenylsuccinate lyase | N6-(1,2-Dicarboxyethyl)-AMP ⇌ AMP + Fumarate | cytosol | 4.3.2.2 | A31E_RS16830 | -
adenylosuccinate lyase | (S)-2-[5-Amino-1-(5-phospho-D-ribosyl)imidazole-4-carboxamido]succinate ⇌ 5-Amino-1-(5-Phospho-D-ribosyl)imidazole-4-carboxamide + Fumarate | cytosol | 4.3.2.2 | A31E_RS16830 | -
Phosphoribosylaminoimidazolecarboxamide Formyltransferase | 10-Formyltetrahydrofolate + 5-Amino-1-(5-Phospho-D-ribosyl)imidazole-4-carboxamide ⇌ 5-Formamido-1-(5-phospho-D-ribosyl)imidazole-4-carboxamide + 5,6,7,8-Tetrahydrofolate | cytosol | 2.1.2.3 | 1182732.3.3969_12.peg | -
IMP Cyclohydrolase | H2O + IMP ⇌ 5-Formamido-1-(5-phospho-D-ribosyl)imidazole-4-carboxamide | cytosol | 2.1.2.3, 3.5.4.10 | 1182732.3.3969_12.peg | -
Glutamine Phosphoribosyldiphosphate Amidotransferase | L-glutamine + H2O + 5-Phospho-alpha-D-ribose 1-diphosphate → L-glutamate + Diphosphate + 5-Phospho-beta-D-ribosylamine | cytosol | 2.4.2.14 | 1182732.3.2328.peg | -
phosphoribosylglycinamide synthetase | ATP + Glycine + 5-Phospho-beta-D-ribosylamine → ADP + N1-(5-Phospho-D-ribosyl)glycinamide + H+ + phosphate | cytosol | 6.3.4.13 | 1182732.3.3968.peg | -
phosphoribosylglycinamide formyltransferase, irreversible | 10-Formyltetrahydrofolate + N1-(5-Phospho-D-ribosyl)glycinamide → N2-Formyl-N1-(5-phospho-D-ribosyl)glycinamide + H+ + 5,6,7,8-Tetrahydrofolate | cytosol | 2.1.2.2 | 1182732.3.1182_4.peg or 1182732.3.2459_3.peg | -
Phosphoribosylformylglycinamidine Synthase | ATP + N2-Formyl-N1-(5-phospho-D-ribosyl)glycinamide + L-glutamine + H2O → ADP + 2-(Formamido)-N1-(5-phospho-D-ribosyl)acetamidine + L-glutamate + H+ + phosphate | cytosol | 6.3.5.3 | 1182732.3.2514_5_6.peg or 1182732.3.2514_5_6.peg | -
phosphoribosylaminoimidazole synthase | ATP + 2-(Formamido)-N1-(5-phospho-D-ribosyl)acetamidine → ADP + 5-amino-1-(5-phospho-D-ribosyl)imidazole + 2 H+ + phosphate | cytosol | 6.3.3.1 | 1182732.3.2458_8.peg | -
Phosphoribosylaminoimidazole carboxylase | 5-amino-1-(5-phospho-D-ribosyl)imidazole + ATP + Bicarbonate → 5-amino-1-(5-phospho-D-ribosyl)imidazole-4-carboxylate + ADP + H+ + phosphate | cytosol | 4.1.1.21 | 1182732.3.514_9.peg | -
phosphoribosylaminoimidazolesuccinocarboxamide synthase | 5-amino-1-(5-phospho-D-ribosyl)imidazole-4-carboxylate + L-aspartate + ATP → (S)-2-[5-Amino-1-(5-phospho-D-ribosyl)imidazole-4-carboxamido]succinate + ADP + H+ + phosphate | cytosol | 6.3.2.6 | 1182732.3.2447_10.peg | -
GAR transformylase-T | ATP + Formate + N1-(5-Phospho-D-ribosyl)glycinamide → ADP + N2-Formyl-N1-(5-phospho-D-ribosyl)glycinamide + H+ + phosphate | cytosol | 2.1.2.- | A31E_RS16335 | -
Insosine Kinase | ATP + Inosine → ADP + H+ + IMP | cytosol | 2.7.1.73 | A31E_RS19785 | -